One subsystem of AGORA 1.03 Fusobacterium nucleatum subsp. vincentii 3_1_36A2, a genome-scale metabolic model of Fusobacterium nucleatum subsp. vincentii 3_1_36A2: 30 reactions and 18 genes.

reaction | equation | compartment | EC | gene rule | PMID
3-deoxy-D-manno-octulosonic-acid 8-phosphate synthease, reversible | D-Arabinose 5-phosphate + H2O + Phosphoenolpyruvate ⇌ 3-Deoxy-D-manno-octulosonate 8-phosphate + phosphate | cytosol | - | 68766.4.peg.1333 | -
3-deoxy-manno-octulosonate-8-phosphatase | H2O + 3-Deoxy-D-manno-octulosonate 8-phosphate → 3-Deoxy-D-manno-2-octulosonate + phosphate | cytosol | 3.1.3.45 | 68766.4.peg.484 | -
3-deoxy-manno-octulosonate cytidylyltransferase | CTP + 3-Deoxy-D-manno-2-octulosonate → CMP-3-deoxy-D-manno-octulosonate + Diphosphate | cytosol | 2.7.7.38 | 68766.4.peg.927 | -
3-deoxy-D-manno-octulosonic acid transferase | CMP-3-deoxy-D-manno-octulosonate + KDO-lipid IV(A) ⇌ CMP + H+ + KDO(2)-lipid IV(A) | cytosol | - | - | -
Endotoxin Synthesis (lauroyl transferase) | Dodecanoyl-ACP (n-C12:0ACP) + KDO(2)-lipid IV(A) → acyl carrier protein + KDO(2)-lipid IV(A) with laurate | cytosol | 2.3.1.241 | 68766.4.peg.1120 | -
Endotoxin Synthesis (myristoyl transferase) | KDO(2)-lipid IV(A) with laurate + Myristoyl-ACP (n-C14:0ACP) → acyl carrier protein + KDO(2)-lipid (A) | cytosol | 2.3.1.243 | - | -
heptosyltransferase I (LPS core synthesis) | ADP-L-glycero-D-manno-heptose + KDO(2)-lipid (A) → ADP + H+ + heptosyl-kdo2-lipidA | cytosol | 2.4 | - | -
heptosyltransferase II (LPS core synthesis) | ADP-L-glycero-D-manno-heptose + heptosyl-kdo2-lipidA → ADP + H+ + heptosyl-heptosyl-kdo2-lipidA | cytosol | 2 | 68766.4.peg.727 or 68766.4.peg.726 or 68766.4.peg.729 | -
LPS heptose kinase I (LPS core synthesis) | ATP + heptosyl-heptosyl-kdo2-lipidA → ADP + H+ + phospho-heptosyl-heptosyl-kdo2-lipidA | cytosol | - | - | -
heptosyltransferase III (LPS core synthesis) | ADP-L-glycero-D-manno-heptose + phospho-heptosyl-heptosyl-kdo2-lipidA → ADP + H+ + heptosyl-phospho-heptosyl-heptosyl-kdo2-lipidA | cytosol | - | - | -
LPS heptose kinase II (LPS core synthesis) | ATP + heptosyl-phospho-heptosyl-heptosyl-kdo2-lipidA → ADP + H+ + phospho-heptosyl-phospho-heptosyl-heptosyl-kdo2-lipidA | cytosol | - | 68766.4.peg.1347 or 68766.4.peg.728 | -
3-deoxy-D-manno-octulosonic acid transferase III (LPS core biosynthesis) | CMP-3-deoxy-D-manno-octulosonate + phospho-heptosyl-phospho-heptosyl-heptosyl-kdo2-lipidA → CMP + H+ + kdo-phospho-heptosyl-phospho-heptosyl-heptosyl-kdo2-lipidA | cytosol | - | - | -
rhamnosyltransferase I (LPS core biosynthesis) | dTDP-L-rhamnose + kdo-phospho-heptosyl-phospho-heptosyl-heptosyl-kdo2-lipidA → dTDP + H+ + inner core oligosaccharide lipid A (E coli) | cytosol | - | - | -
glucosyltransferase I (LPS core synthesis) | inner core oligosaccharide lipid A (E coli) + UDPglucose → glucosyl-inner core oligosaccharide lipid A + H+ + UDP | cytosol | - | - | -
galactosyltransferase I (LPS core synthesis) | glucosyl-inner core oligosaccharide lipid A + UDPglucose → galactosyl-glucosyl-inner core oligosaccharide lipid A + H+ + UDP | cytosol | - | - | -
glucosyltransferase II (LPS core synthesis) | galactosyl-glucosyl-inner core oligosaccharide lipid A + UDPglucose → glucosyl-galactosyl-glucosyl-inner core oligosaccharide lipid A + H+ + UDP | cytosol | - | - | -
glucosyltransferase III (LPS core synthesis) | glucosyl-galactosyl-glucosyl-inner core oligosaccharide lipid A + UDPglucose → glucosyl-glucosyl-galactosyl-glucosyl-inner core oligosaccharide lipid A + H+ + UDP | cytosol | - | - | -
heptosyltransferase IV (LPS core synthesis) | ADP-L-glycero-D-manno-heptose + glucosyl-glucosyl-galactosyl-glucosyl-inner core oligosaccharide lipid A → ADP + core oligosaccharide lipid A + H+ | cytosol | 2.4.1.56 | - | -
3-deoxy-D-manno-octulosonic acid transferase | CMP-3-deoxy-D-manno-octulosonate + 2,3,23-Tetrakis(beta-hydroxymyristoyl)-D-glucosaminyl-1,6-beta-D-glucosamine 1,4-bisphosphate → CMP + H+ + KDO-lipid IV(A) | cytosol | 2.4.99.12 | - | -
sedoheptulose 7-phosphate isomerase (reversible) | Sedoheptulose 7-phosphate ⇌ D-Glycero-D-manno-heptose 7-phosphate | cytosol | - | 68766.4.peg.691 | -
D-glycero-D-manno-heptose 7-phosphate kinase | ATP + D-Glycero-D-manno-heptose 7-phosphate → ADP + D-Glycero-D-manno-heptose 1,7-bisphosphate + H+ | cytosol | - | 68766.4.peg.1041 or 68766.4.peg.130 | -
D-glycero-D-manno-heptose 1,7-bisphosphate phosphatase | D-Glycero-D-manno-heptose 1,7-bisphosphate + H2O → D-Glycero-D-manno-heptose 1-phosphate + phosphate | cytosol | - | - | -
D-glycero-D-manno-hepose 1-phosphate adenyltransferase | ATP + D-Glycero-D-manno-heptose 1-phosphate + H+ → ADP-D-glycero-D-manno-heptose + Diphosphate | cytosol | 2.7.7.70 | 68766.4.peg.1041 or 68766.4.peg.130 | -
ADP-D-glycero-D-manno-heptose epimerase | ADP-D-glycero-D-manno-heptose → ADP-L-glycero-D-manno-heptose | cytosol | 5.1.3.20 | 68766.4.peg.1966 | -
dTDP-4-dehydrorhamnose reductase, reversible | dTDP-4-dehydro-6-deoxy-L-mannose(2-) + H+ + NADPH ⇌ dTDP-L-rhamnose + NADP+ | cytosol | - | 68766.4.peg.1963 | -
UDP-3-O-acetylglucosamine deacetylase | H2O + UDP-3-O-(3-hydroxytetradecanoyl)-N-acetylglucosamine → acetate + UDP-3-O-(3-hydroxytetradecanoyl)-D-glucosamine | cytosol | 3.5.1.108 | 68766.4.peg.761 | -
UDP-3-O-(3-hydroxymyristoyl)glucosamine acyltransferase | (R)-3-Hydroxytetradecanoyl-[acyl-carrier protein] + UDP-3-O-(3-hydroxytetradecanoyl)-D-glucosamine → acyl carrier protein + H+ + UDP-2,3-bis(3-hydroxytetradecanoyl)glucosamine | cytosol | 2.3.1.191 | 68766.4.peg.194 | -
Lipid A disaccaride synthase | 2,3-Bis(3-hydroxytetradecanoyl)-beta-D-glucosaminyl 1-phosphate + UDP-2,3-bis(3-hydroxytetradecanoyl)glucosamine → H+ + Lipid A Disaccharide + UDP | cytosol | 2.4.1.182 | 68766.4.peg.765 | -
Tetraacyldisaccharide 4kinase | ATP + Lipid A Disaccharide → ADP + H+ + 2,3,23-Tetrakis(beta-hydroxymyristoyl)-D-glucosaminyl-1,6-beta-D-glucosamine 1,4-bisphosphate | cytosol | 2.7.1.130 | 68766.4.peg.1220 | -
UDP-sugar hydrolase | H2O + UDP-2,3-bis(3-hydroxytetradecanoyl)glucosamine → 2 H+ + 2,3-Bis(3-hydroxytetradecanoyl)-beta-D-glucosaminyl 1-phosphate + UMP | cytosol | 3.6.1.54 | - | -

Subsystem: Lipopolysaccharide biosynthesis